# Chloroalkane and chloroalkene degradation - Serratia sp. B1
KEGG pathway serb00625
Organism: Serratia sp. B1 (Prokaryotes > Bacteria > Enterobacteria > Serratia)
Genes are placed on KEGG's reference pathway by orthology. The organism may not use every step.
Only part of this genome's gene assignments is listed here.
Class: Metabolism > Xenobiotics biodegradation and metabolism

## Reactions
  trans-3-Chloro-2-propene-1-ol => trans-3-Chloroallyl aldehyde. trans-3-Chloro-2-propene-1-ol + NAD+ <=> trans-3-Chloroallyl aldehyde + NADH + H+ (R05233, EC 1.1.1.1). Catalysed by acetaldehyde dehydrogenase / alcohol dehydrogenase: adhE (QEP77_09065); alcohol dehydrogenase, propanol-preferring: adhP (QEP77_10585).
  cis-3-Chloro-2-propene-1-ol => cis-3-Chloroallyl aldehyde. cis-3-Chloro-2-propene-1-ol + NAD+ <=> cis-3-Chloroallyl aldehyde + NADH + H+ (R05234, EC 1.1.1.1). Catalysed by acetaldehyde dehydrogenase / alcohol dehydrogenase: adhE; alcohol dehydrogenase, propanol-preferring: adhP.
